Aminoacyl-tRNA biosynthesis - Devosia sp. I507
KEGG pathway dei00970
Organism: Devosia sp. I507 (Prokaryotes > Bacteria > Alphaproteobacteria > Devosia)
The steps and any description are KEGG's general ones. This genome's genes are matched to them by orthology.
Class: Genetic Information Processing > Translation

## Reactions
L-Tyrosine => L-Tyrosyl-tRNA(Tyr). ATP + L-Tyrosine + tRNA(Tyr) <=> AMP + Diphosphate + L-Tyrosyl-tRNA(Tyr) (R02918, EC 6.1.1.1). Catalysed by tyrosyl-tRNA synthetase: C4375_18375.
L-Alanine => L-Alanyl-tRNA. ATP + L-Alanine + tRNA(Ala) <=> AMP + Diphosphate + L-Alanyl-tRNA (R03038, EC 6.1.1.7). Catalysed by alanyl-tRNA synthetase: C4375_15465.
L-Arginine => L-Arginyl-tRNA(Arg). ATP + L-Arginine + tRNA(Arg) <=> AMP + Diphosphate + L-Arginyl-tRNA(Arg) (R03646, EC 6.1.1.19). Catalysed by arginyl-tRNA synthetase: C4375_18550.
L-Asparaginyl-tRNA(Asn) => L-Aspartyl-tRNA(Asn). L-Asparaginyl-tRNA(Asn) + L-Glutamate + Orthophosphate + ADP <=> L-Aspartyl-tRNA(Asn) + L-Glutamine + ATP + H2O (R04212, EC 6.3.5.6). Catalysed by aspartyl-tRNA(Asn)/glutamyl-tRNA(Gln) amidotransferase subunit A: C4375_12330, gatA (C4375_17595); aspartyl-tRNA(Asn)/glutamyl-tRNA(Gln) amidotransferase subunit B: gatB (C4375_17625); aspartyl-tRNA(Asn)/glutamyl-tRNA(Gln) amidotransferase subunit C: C4375_17585.
L-Cysteine => L-Cysteinyl-tRNA(Cys). ATP + L-Cysteine + tRNA(Cys) <=> AMP + Diphosphate + L-Cysteinyl-tRNA(Cys) (R03650, EC 6.1.1.16). Catalysed by cysteinyl-tRNA synthetase: C4375_01050.
Glutaminyl-tRNA => L-Glutamyl-tRNA(Gln). Glutaminyl-tRNA + L-Glutamate + Orthophosphate + ADP <=> L-Glutamyl-tRNA(Gln) + L-Glutamine + ATP + H2O (R03905, EC 6.3.5.7). Catalysed by aspartyl-tRNA(Asn)/glutamyl-tRNA(Gln) amidotransferase subunit A: C4375_12330, gatA; aspartyl-tRNA(Asn)/glutamyl-tRNA(Gln) amidotransferase subunit B: gatB; aspartyl-tRNA(Asn)/glutamyl-tRNA(Gln) amidotransferase subunit C: C4375_17585.
Glycine => Glycyl-tRNA(Gly). ATP + Glycine + tRNA(Gly) <=> AMP + Diphosphate + Glycyl-tRNA(Gly) (R03654, EC 6.1.1.14). Catalysed by glycyl-tRNA synthetase alpha chain: C4375_02605; glycyl-tRNA synthetase beta chain: C4375_02565.
L-Histidine => L-Histidyl-tRNA(His). ATP + L-Histidine + tRNA(His) <=> AMP + Diphosphate + L-Histidyl-tRNA(His) (R03655, EC 6.1.1.21). Catalysed by histidyl-tRNA synthetase: C4375_03250.
L-Isoleucine => L-Isoleucyl-tRNA(Ile). ATP + L-Isoleucine + tRNA(Ile) <=> AMP + Diphosphate + L-Isoleucyl-tRNA(Ile) (R03656, EC 6.1.1.5). Catalysed by isoleucyl-tRNA synthetase: C4375_03145.
L-Leucine => L-Leucyl-tRNA. ATP + L-Leucine + tRNA(Leu) <=> AMP + Diphosphate + L-Leucyl-tRNA (R03657, EC 6.1.1.4). Catalysed by leucyl-tRNA synthetase: C4375_08010.
L-Lysine => L-Lysyl-tRNA. ATP + L-Lysine + tRNA(Lys) <=> AMP + Diphosphate + L-Lysyl-tRNA (R03658, EC 6.1.1.6). Catalysed by lysyl-tRNA synthetase, class I: C4375_04675.
L-Methionine => L-Methionyl-tRNA. ATP + L-Methionine + tRNA(Met) <=> AMP + Diphosphate + L-Methionyl-tRNA (R03659, EC 6.1.1.10). Catalysed by methionyl-tRNA synthetase: C4375_17865.
L-Methionyl-tRNA + 10-Formyltetrahydrofolate <=> Tetrahydrofolate + N-Formylmethionyl-tRNA (R03940, EC 2.1.2.9). Catalysed by methionyl-tRNA formyltransferase: C4375_04375.
L-Phenylalanine => L-Phenylalanyl-tRNA(Phe). ATP + L-Phenylalanine + tRNA(Phe) <=> AMP + Diphosphate + L-Phenylalanyl-tRNA(Phe) (R03660, EC 6.1.1.20). Catalysed by phenylalanyl-tRNA synthetase alpha chain: C4375_07250; phenylalanyl-tRNA synthetase beta chain: C4375_07260.
L-Proline => L-Prolyl-tRNA(Pro). ATP + L-Proline + tRNA(Pro) <=> AMP + Diphosphate + L-Prolyl-tRNA(Pro) (R03661, EC 6.1.1.15). Catalysed by prolyl-tRNA synthetase: C4375_18135.
L-Serine => L-Seryl-tRNA(Ser). ATP + L-Serine + tRNA(Ser) <=> AMP + Diphosphate + L-Seryl-tRNA(Ser) (R03662, EC 6.1.1.11). Catalysed by seryl-tRNA synthetase: C4375_18515.
L-Threonine => L-Threonyl-tRNA(Thr). ATP + L-Threonine + tRNA(Thr) <=> AMP + Diphosphate + L-Threonyl-tRNA(Thr) (R03663, EC 6.1.1.3). Catalysed by threonyl-tRNA synthetase: C4375_15935.
L-Tryptophan => L-Tryptophanyl-tRNA(Trp). ATP + L-Tryptophan + tRNA(Trp) <=> AMP + Diphosphate + L-Tryptophanyl-tRNA(Trp) (R03664, EC 6.1.1.2). Catalysed by tryptophanyl-tRNA synthetase: trpS (C4375_07495).
L-Valine => L-Valyl-tRNA(Val). ATP + L-Valine + tRNA(Val) <=> AMP + Diphosphate + L-Valyl-tRNA(Val) (R03665, EC 6.1.1.9). Catalysed by valyl-tRNA synthetase: C4375_18590.
L-Aspartate => L-Aspartyl-tRNA(Asp). tRNA(Asp) + L-Aspartate + ATP <=> L-Aspartyl-tRNA(Asp) + Diphosphate + AMP (R05577, EC 6.1.1.12). Catalysed by aspartyl-tRNA synthetase: C4375_17670.
L-Glutamate => L-Glutamyl-tRNA(Glu). tRNA(Glu) + L-Glutamate + ATP <=> L-Glutamyl-tRNA(Glu) + Diphosphate + AMP (R05578, EC 6.1.1.17). Catalysed by glutamyl-tRNA synthetase: C4375_01070, C4375_18050.
L-Serine => L-Seryl-tRNA(Sec). ATP + L-Serine + tRNA(Sec) <=> AMP + Diphosphate + L-Seryl-tRNA(Sec) (R08218, EC 6.1.1.11). Catalysed by seryl-tRNA synthetase: C4375_18515.

## Other genes on the map
C4375_18250: tRNA-Asp [K14221]
